Pathway: Propanoate metabolism - Buchnera aphidicola TLW03 (Acyrthosiphon pisum)
KEGG pathway bup00640
Organism: Buchnera aphidicola TLW03 (Acyrthosiphon pisum) (Prokaryotes > Bacteria > Enterobacteria > Buchnera)
The steps and any description are KEGG's general ones. This genome's genes are matched to them by orthology.
Class: Metabolism > Carbohydrate metabolism

Reactions:
Enzyme N6-(dihydrolipoyl)lysine => Enzyme N6-(lipoyl)lysine. Enzyme N6-(dihydrolipoyl)lysine + NAD+ <=> Enzyme N6-(lipoyl)lysine + NADH + H+ (R07618, EC 1.8.1.4). Catalysed by dihydrolipoyl dehydrogenase: CWQ_01110.
Propanoate <=> Propanoyl phosphate. ATP + Propanoate <=> ADP + Propanoyl phosphate (R01353, EC 2.7.2.1). Catalysed by acetate kinase: CWQ_00930.
